# Steroid degradation - Pseudoalteromonas sp. KAN5
KEGG pathway pska00984
Organism: Pseudoalteromonas sp. KAN5 (Prokaryotes > Bacteria > other Gammaproteobacteria > Pseudoalteromonas)
Derived from the reference map by orthology, which does not show that the pathway is active here.
Only part of this genome's gene assignments is listed here.
Class: Metabolism > Xenobiotics biodegradation and metabolism

## Reactions
3-[(3aS,4S,5R,7aS)-5-Hydroxy-7a-methyl-1-oxooctahydro-1H-inden-4-yl]-3-oxopropanoyl-CoA => Acetyl-CoA + (3aS,4S,5R,7aS)-5-Hydroxy-7a-methyl-1-oxooctahydro-1H-indene-4-carboxyl-CoA. 3-[(3aS,4S,5R,7aS)-5-Hydroxy-7a-methyl-1-oxooctahydro-1H-inden-4-yl]-3-oxopropanoyl-CoA + CoA <=> (3aS,4S,5R,7aS)-5-Hydroxy-7a-methyl-1-oxooctahydro-1H-indene-4-carboxyl-CoA + Acetyl-CoA (R13479, EC 2.3.1.16). Catalysed by acetyl-CoA acyltransferase: fadI (KAN5_17390), fadA (KAN5_28010).
9-Carboxy-6-methyl-3,7-dioxononanoyl-CoA => Acetyl-CoA + 7-Carboxy-4-methyl-5-oxoheptanoyl-CoA. 9-Carboxy-6-methyl-3,7-dioxononanoyl-CoA + CoA <=> 7-Carboxy-4-methyl-5-oxoheptanoyl-CoA + Acetyl-CoA (R13483, EC 2.3.1.16). Catalysed by acetyl-CoA acyltransferase: fadI, fadA.
3,24-Dioxocholest-4-en-26-oyl-CoA => Propanoyl-CoA + 3-Oxochol-4-en-24-oyl-CoA. 3,24-Dioxocholest-4-en-26-oyl-CoA + CoA <=> 3-Oxochol-4-en-24-oyl-CoA + Propanoyl-CoA (R13467, EC 2.3.1.16). Catalysed by acetyl-CoA acyltransferase: fadI, fadA.
3,22-Dioxochol-4-en-24-oyl-CoA => Acetyl-CoA + 3-Oxopregnene-20-carboxyl-CoA. 3,22-Dioxochol-4-en-24-oyl-CoA + CoA <=> 3-Oxopregnene-20-carboxyl-CoA + Acetyl-CoA (R13471, EC 2.3.1.16). Catalysed by acetyl-CoA acyltransferase: fadI, fadA.
